Alternate Carbon source in an organism or community that the file does not name
Subsystem of SRR9220158.asm1 (Gibbons-Lab/2021_microbiome_course_data), a genome-scale metabolic model of an organism or community that the file does not name. It holds 3 reactions and 5 genes.
The model file names no subsystems; reactions are grouped by the subsystem or pathway that their identifiers have in BiGG, VMH, KEGG or MetaCyc, so a group may be only a fragment of its pathway.

1. D Galactosamine transport via PEPPyr  periplasm
   D Galactosamine C6H13NO5 [periplasm] + Phosphoenolpyruvate [cytosol] -> D Galactosamine 6 phosphate C6H14NO8P [cytosol] + Pyruvate [cytosol]
   Genes: k141_137_121 and k141_137_126 and k141_137_127
   MetaNetX MNXR99932

2. N Acetyl D Galactosamine 6 phosphate isomerase, EC 5.3.1.-
   D Galactosamine 6 phosphate C6H14NO8P + H2O -> Ammonium + D-Tagatose 6-phosphate  (cytosol)
   Genes: k141_137_128
   Rhea 47680, 47681; KEGG R08365; MetaNetX MNXR99931

3. Raffinose hydrolase, EC 3.2.1.26
   H2O + Raffinose -> D-Fructose + Melibiose  (periplasm)
   Genes: k141_147_70
   MetaNetX MNXR143330